A KEGG organism pathway
Organism: Arthrobacter sp. UKPF54-2 (Prokaryotes > Bacteria > Actinomycetota > Arthrobacter)
Derived from the reference map by orthology, which does not show that the pathway is active here.
Only part of this genome's gene assignments is listed here.

## Reactions
  (2E)-5-Methylhexa-2,4-dienoyl-CoA => 3-Hydroxy-5-methylhex-4-enoyl-CoA. (2E)-5-Methylhexa-2,4-dienoyl-CoA + H2O <=> 3-Hydroxy-5-methylhex-4-enoyl-CoA (R08093, EC 4.2.1.17). Catalysed by enoyl-CoA hydratase: E7Y32_03830.
  cis-2-Methyl-5-isopropylhexa-2,5-dienoyl-CoA => 3-Hydroxy-2,6-dimethyl-5-methylene-heptanoyl-CoA. cis-2-Methyl-5-isopropylhexa-2,5-dienoyl-CoA + H2O <=> 3-Hydroxy-2,6-dimethyl-5-methylene-heptanoyl-CoA (R06411, EC 4.2.1.17). Catalysed by enoyl-CoA hydratase: E7Y32_03830.
  trans-2-Methyl-5-isopropylhexa-2,5-dienoyl-CoA => 3-Hydroxy-2,6-dimethyl-5-methylene-heptanoyl-CoA. trans-2-Methyl-5-isopropylhexa-2,5-dienoyl-CoA + H2O <=> 3-Hydroxy-2,6-dimethyl-5-methylene-heptanoyl-CoA (R06412, EC 4.2.1.17). Catalysed by enoyl-CoA hydratase: E7Y32_03830.
  Links (R)-(+)-Citronellal and Citronellate. (R)-(+)-Citronellal + NAD+ + H2O <=> Citronellate + NADH + H+ (R08087, EC 1.2.1.-). Catalysed by citronellol/citronellal dehydrogenase: E7Y32_00425.
  Links (S)-(-)-Citronellal and Citronellate. (S)-(-)-Citronellal + NAD+ + H2O <=> Citronellate + NADH + H+ (R08096, EC 1.2.1.-). Catalysed by citronellol/citronellal dehydrogenase: E7Y32_00425.
  Links beta-Citronellol and (R)-(+)-Citronellal. beta-Citronellol + NAD+ <=> (R)-(+)-Citronellal + NADH + H+ (R10125, EC 1.1.1.-). Catalysed by citronellol/citronellal dehydrogenase: E7Y32_00425.
  Links (-)-Citronellol and (S)-(-)-Citronellal. (-)-Citronellol + NAD+ <=> (S)-(-)-Citronellal + NADH + H+ (R10126, EC 1.1.1.-). Catalysed by citronellol/citronellal dehydrogenase: E7Y32_00425.

This pathway is Pinene, camphor and geraniol degradation - Arthrobacter sp. UKPF54-2.
KEGG pathway artu00907
Class: Metabolism > Metabolism of terpenoids and polyketides
